Metabolic pathways - Deinococcus gobiensis (part 1 of 7)
KEGG pathway dgo01100
Organism: Deinococcus gobiensis (Prokaryotes > Bacteria > Deinococcota > Deinococcus)
Derived from the reference map by orthology, which does not show that the pathway is active here.
Class: Pathway map

## Fatty acid biosynthesis, elongation (module M00083, complete in this genome)
(1) Acetyl-[acyl-carrier protein] + Malonyl-[acyl-carrier protein] <=> Acetoacetyl-[acp]. Acetyl-[acyl-carrier protein] + Malonyl-[acyl-carrier protein] <=> Acetoacetyl-[acp] + CO2 + Acyl-carrier protein (R04355, EC 2.3.1.179). Catalysed by 3-oxoacyl-[acyl-carrier-protein] synthase II: DGo_CA2549.
(2) Acetoacetyl-[acp] <=> (3R)-3-Hydroxybutanoyl-[acyl-carrier protein]. (3R)-3-Hydroxybutanoyl-[acyl-carrier protein] + NADP+ <=> Acetoacetyl-[acp] + NADPH + H+ (R04533, EC 1.1.1.100). Catalysed by 3-oxoacyl-[acyl-carrier protein] reductase: DGo_CA0753, fabG (DGo_CA0779), DGo_CA2348, DGo_CA2551, fabG (DGo_CA2645), DGo_CA2903.
(3) (3R)-3-Hydroxybutanoyl-[acyl-carrier protein] <=> But-2-enoyl-[acyl-carrier protein]. (3R)-3-Hydroxybutanoyl-[acyl-carrier protein] <=> But-2-enoyl-[acyl-carrier protein] + H2O (R04428, EC 4.2.1.59). Catalysed by 3-hydroxyacyl-[acyl-carrier-protein] dehydratase: fabZ (DGo_CA1476).
(4) But-2-enoyl-[acyl-carrier protein] <=> Butyryl-[acp]. Butyryl-[acp] + NAD+ <=> But-2-enoyl-[acyl-carrier protein] + NADH + H+ (R04429, EC 1.3.1.9). Catalysed by enoyl-[acyl-carrier protein] reductase I: fabL (DGo_CA2321). Alternatively: Butyryl-[acp] + NADP+ <=> But-2-enoyl-[acyl-carrier protein] + NADPH + H+ (R04430, EC 1.3.1.10). Catalysed by enoyl-[acyl-carrier protein] reductase I: fabL.
(5) Butyryl-[acp] + Malonyl-[acyl-carrier protein] <=> 3-Oxohexanoyl-[acp]. Butyryl-[acp] + Malonyl-[acyl-carrier protein] <=> 3-Oxohexanoyl-[acp] + CO2 + Acyl-carrier protein (R04952, EC 2.3.1.179). Catalysed by 3-oxoacyl-[acyl-carrier-protein] synthase II: DGo_CA2549.
(6) 3-Oxohexanoyl-[acp] <=> (3R)-3-Hydroxyhexanoyl-[acyl-carrier protein]. (3R)-3-Hydroxyhexanoyl-[acyl-carrier protein] + NADP+ <=> 3-Oxohexanoyl-[acp] + NADPH + H+ (R04953, EC 1.1.1.100). Catalysed by 3-oxoacyl-[acyl-carrier protein] reductase: DGo_CA0753, fabG, DGo_CA2348, DGo_CA2551, DGo_CA2903.
(7) (3R)-3-Hydroxyhexanoyl-[acyl-carrier protein] <=> trans-Hex-2-enoyl-[acp]. (3R)-3-Hydroxyhexanoyl-[acyl-carrier protein] <=> trans-Hex-2-enoyl-[acp] + H2O (R04954, EC 4.2.1.59). Catalysed by 3-hydroxyacyl-[acyl-carrier-protein] dehydratase: fabZ.
(8) trans-Hex-2-enoyl-[acp] <=> Hexanoyl-[acp]. Hexanoyl-[acp] + NAD+ <=> trans-Hex-2-enoyl-[acp] + NADH + H+ (R04955, EC 1.3.1.9). Catalysed by enoyl-[acyl-carrier protein] reductase I: fabL. Alternatively: Hexanoyl-[acp] + NADP+ <=> trans-Hex-2-enoyl-[acp] + NADPH + H+ (R04956, EC 1.3.1.10). Catalysed by enoyl-[acyl-carrier protein] reductase I: fabL.
(9) Hexanoyl-[acp] + Malonyl-[acyl-carrier protein] <=> 3-Oxooctanoyl-[acp]. Hexanoyl-[acp] + Malonyl-[acyl-carrier protein] <=> 3-Oxooctanoyl-[acp] + CO2 + Acyl-carrier protein (R04957, EC 2.3.1.179). Catalysed by 3-oxoacyl-[acyl-carrier-protein] synthase II: DGo_CA2549.
(10) 3-Oxooctanoyl-[acp] <=> (3R)-3-Hydroxyoctanoyl-[acyl-carrier protein]. (3R)-3-Hydroxyoctanoyl-[acyl-carrier protein] + NADP+ <=> 3-Oxooctanoyl-[acp] + NADPH + H+ (R04536, EC 1.1.1.100). Catalysed by 3-oxoacyl-[acyl-carrier protein] reductase: DGo_CA0753, fabG, DGo_CA2348, DGo_CA2551, DGo_CA2903.
(11) (3R)-3-Hydroxyoctanoyl-[acyl-carrier protein] <=> trans-Oct-2-enoyl-[acp]. (3R)-3-Hydroxyoctanoyl-[acyl-carrier protein] <=> trans-Oct-2-enoyl-[acp] + H2O (R04537, EC 4.2.1.59). Catalysed by 3-hydroxyacyl-[acyl-carrier-protein] dehydratase: fabZ.
(12) trans-Oct-2-enoyl-[acp] <=> Octanoyl-[acp]. Octanoyl-[acp] + NAD+ <=> trans-Oct-2-enoyl-[acp] + NADH + H+ (R04958, EC 1.3.1.9). Catalysed by enoyl-[acyl-carrier protein] reductase I: fabL. Alternatively: Octanoyl-[acp] + NADP+ <=> trans-Oct-2-enoyl-[acp] + NADPH + H+ (R04959, EC 1.3.1.10). Catalysed by enoyl-[acyl-carrier protein] reductase I: fabL.
(13) Octanoyl-[acp] + Malonyl-[acyl-carrier protein] <=> 3-Oxodecanoyl-[acp]. Octanoyl-[acp] + Malonyl-[acyl-carrier protein] <=> 3-Oxodecanoyl-[acp] + CO2 + Acyl-carrier protein (R04960, EC 2.3.1.179). Catalysed by 3-oxoacyl-[acyl-carrier-protein] synthase II: DGo_CA2549.
(14) 3-Oxodecanoyl-[acp] <=> (3R)-3-Hydroxydecanoyl-[acyl-carrier protein]. (3R)-3-Hydroxydecanoyl-[acyl-carrier protein] + NADP+ <=> 3-Oxodecanoyl-[acp] + NADPH (R04534, EC 1.1.1.100). Catalysed by 3-oxoacyl-[acyl-carrier protein] reductase: DGo_CA0753, fabG, DGo_CA2348, DGo_CA2551, DGo_CA2903.
(15) (3R)-3-Hydroxydecanoyl-[acyl-carrier protein] <=> trans-Dec-2-enoyl-[acp]. (3R)-3-Hydroxydecanoyl-[acyl-carrier protein] <=> trans-Dec-2-enoyl-[acp] + H2O (R04535, EC 4.2.1.59). Catalysed by 3-hydroxyacyl-[acyl-carrier-protein] dehydratase: fabZ.
(16) trans-Dec-2-enoyl-[acp] <=> Decanoyl-[acp]. Decanoyl-[acp] + NAD+ <=> trans-Dec-2-enoyl-[acp] + NADH + H+ (R04961, EC 1.3.1.9). Catalysed by enoyl-[acyl-carrier protein] reductase I: fabL. Alternatively: Decanoyl-[acp] + NADP+ <=> trans-Dec-2-enoyl-[acp] + NADPH + H+ (R04962, EC 1.3.1.10). Catalysed by enoyl-[acyl-carrier protein] reductase I: fabL.
(17) Decanoyl-[acp] + Malonyl-[acyl-carrier protein] <=> 3-Oxododecanoyl-[acp]. Decanoyl-[acp] + Malonyl-[acyl-carrier protein] <=> 3-Oxododecanoyl-[acp] + CO2 + Acyl-carrier protein (R04963, EC 2.3.1.179). Catalysed by 3-oxoacyl-[acyl-carrier-protein] synthase II: DGo_CA2549.
(18) 3-Oxododecanoyl-[acp] <=> (3R)-3-Hydroxydodecanoyl-[acyl-carrier protein]. (3R)-3-Hydroxydodecanoyl-[acyl-carrier protein] + NADP+ <=> 3-Oxododecanoyl-[acp] + NADPH + H+ (R04964, EC 1.1.1.100). Catalysed by 3-oxoacyl-[acyl-carrier protein] reductase: DGo_CA0753, fabG, DGo_CA2348, DGo_CA2551, DGo_CA2903.
(19) (3R)-3-Hydroxydodecanoyl-[acyl-carrier protein] <=> trans-Dodec-2-enoyl-[acp]. (3R)-3-Hydroxydodecanoyl-[acyl-carrier protein] <=> trans-Dodec-2-enoyl-[acp] + H2O (R04965, EC 4.2.1.59). Catalysed by 3-hydroxyacyl-[acyl-carrier-protein] dehydratase: fabZ.
(20) trans-Dodec-2-enoyl-[acp] <=> Dodecanoyl-[acyl-carrier protein]. Dodecanoyl-[acyl-carrier protein] + NAD+ <=> trans-Dodec-2-enoyl-[acp] + NADH + H+ (R04724, EC 1.3.1.9). Catalysed by enoyl-[acyl-carrier protein] reductase I: fabL. Alternatively: Dodecanoyl-[acyl-carrier protein] + NADP+ <=> trans-Dodec-2-enoyl-[acp] + NADPH + H+ (R04725, EC 1.3.1.10). Catalysed by enoyl-[acyl-carrier protein] reductase I: fabL.
(21) Dodecanoyl-[acyl-carrier protein] + Malonyl-[acyl-carrier protein] <=> 3-Oxotetradecanoyl-[acp]. Dodecanoyl-[acyl-carrier protein] + Malonyl-[acyl-carrier protein] <=> 3-Oxotetradecanoyl-[acp] + CO2 + Acyl-carrier protein (R04726, EC 2.3.1.179). Catalysed by 3-oxoacyl-[acyl-carrier-protein] synthase II: DGo_CA2549.
(22) 3-Oxotetradecanoyl-[acp] <=> (3R)-3-Hydroxytetradecanoyl-[acyl-carrier protein]. (3R)-3-Hydroxytetradecanoyl-[acyl-carrier protein] + NADP+ <=> 3-Oxotetradecanoyl-[acp] + NADPH + H+ (R04566, EC 1.1.1.100). Catalysed by 3-oxoacyl-[acyl-carrier protein] reductase: DGo_CA0753, fabG, DGo_CA2348, DGo_CA2551, DGo_CA2903.
(23) (3R)-3-Hydroxytetradecanoyl-[acyl-carrier protein] <=> trans-Tetradec-2-enoyl-[acp]. (3R)-3-Hydroxytetradecanoyl-[acyl-carrier protein] <=> trans-Tetradec-2-enoyl-[acp] + H2O (R04568, EC 4.2.1.59). Catalysed by 3-hydroxyacyl-[acyl-carrier-protein] dehydratase: fabZ.
(24) trans-Tetradec-2-enoyl-[acp] <=> Tetradecanoyl-[acp]. Tetradecanoyl-[acp] + NAD+ <=> trans-Tetradec-2-enoyl-[acp] + NADH + H+ (R04966, EC 1.3.1.9). Catalysed by enoyl-[acyl-carrier protein] reductase I: fabL. Alternatively: Tetradecanoyl-[acp] + NADP+ <=> trans-Tetradec-2-enoyl-[acp] + NADPH + H+ (R04967, EC 1.3.1.10). Catalysed by enoyl-[acyl-carrier protein] reductase I: fabL.
(25) Tetradecanoyl-[acp] + Malonyl-[acyl-carrier protein] <=> 3-Oxohexadecanoyl-[acp]. Tetradecanoyl-[acp] + Malonyl-[acyl-carrier protein] <=> 3-Oxohexadecanoyl-[acp] + CO2 + Acyl-carrier protein (R04968, EC 2.3.1.179). Catalysed by 3-oxoacyl-[acyl-carrier-protein] synthase II: DGo_CA2549.
(26) 3-Oxohexadecanoyl-[acp] <=> (3R)-3-Hydroxypalmitoyl-[acyl-carrier protein]. (3R)-3-Hydroxypalmitoyl-[acyl-carrier protein] + NADP+ <=> 3-Oxohexadecanoyl-[acp] + NADPH + H+ (R04543, EC 1.1.1.100). Catalysed by 3-oxoacyl-[acyl-carrier protein] reductase: DGo_CA0753, fabG, DGo_CA2348, DGo_CA2551, DGo_CA2903.
(27) (3R)-3-Hydroxypalmitoyl-[acyl-carrier protein] <=> trans-Hexadec-2-enoyl-[acp]. (3R)-3-Hydroxypalmitoyl-[acyl-carrier protein] <=> trans-Hexadec-2-enoyl-[acp] + H2O (R04544, EC 4.2.1.59). Catalysed by 3-hydroxyacyl-[acyl-carrier-protein] dehydratase: fabZ.
(28) trans-Hexadec-2-enoyl-[acp] <=> Hexadecanoyl-[acp]. Hexadecanoyl-[acp] + NAD+ <=> trans-Hexadec-2-enoyl-[acp] + NADH + H+ (R04969, EC 1.3.1.9). Catalysed by enoyl-[acyl-carrier protein] reductase I: fabL. Alternatively: Hexadecanoyl-[acp] + NADP+ <=> trans-Hexadec-2-enoyl-[acp] + NADPH + H+ (R04970, EC 1.3.1.10). Catalysed by enoyl-[acyl-carrier protein] reductase I: fabL.

## Citrate cycle (TCA cycle, Krebs cycle) (module M00009, complete in this genome)
(1) Acetyl-CoA + Oxaloacetate <=> Citrate. Citrate + CoA <=> Acetyl-CoA + H2O + Oxaloacetate (R00351, EC 2.3.3.5). Catalysed by 2-methylcitrate synthase: DGo_CA2264.
(2) Citrate <=> Isocitrate. Citrate <=> cis-Aconitate + H2O (R01325, EC 4.2.1.3). Catalysed by aconitate hydratase A / 2-methylisocitrate dehydratase: DGo_CA1815. Then: Isocitrate <=> cis-Aconitate + H2O (R01900, EC 4.2.1.3). Catalysed by aconitate hydratase A / 2-methylisocitrate dehydratase: DGo_CA1815. Alternatively: Citrate <=> Isocitrate (R01324, EC 4.2.1.3). Catalysed by aconitate hydratase A / 2-methylisocitrate dehydratase: DGo_CA1815.
(3) Isocitrate <=> 2-Oxoglutarate. Isocitrate + NADP+ <=> Oxalosuccinate + NADPH + H+ (R01899, EC 1.1.1.42). Catalysed by isocitrate dehydrogenase: icd (DGo_CA1691). Then: Oxalosuccinate <=> 2-Oxoglutarate + CO2 (R00268, EC 1.1.1.42). Catalysed by isocitrate dehydrogenase: icd. Alternatively: Isocitrate + NADP+ <=> 2-Oxoglutarate + CO2 + NADPH + H+ (R00267, EC 1.1.1.42). Catalysed by isocitrate dehydrogenase: icd.
(4) 2-Oxoglutarate + Enzyme N6-(lipoyl)lysine => [Dihydrolipoyllysine-residue succinyltransferase] S-succinyldihydrolipoyllysine. 2-Oxoglutarate + Thiamin diphosphate <=> 3-Carboxy-1-hydroxypropyl-ThPP + CO2 (R00621, EC 1.2.4.2). Catalysed by 2-oxoglutarate dehydrogenase E1 component: kgd (DGo_CA0117). Then: 3-Carboxy-1-hydroxypropyl-ThPP + Enzyme N6-(lipoyl)lysine <=> [Dihydrolipoyllysine-residue succinyltransferase] S-succinyldihydrolipoyllysine + Thiamin diphosphate (R03316, EC 1.2.4.2). Catalysed by 2-oxoglutarate dehydrogenase E1 component: kgd. Alternatively: 2-Oxoglutarate + Enzyme N6-(lipoyl)lysine <=> [Dihydrolipoyllysine-residue succinyltransferase] S-succinyldihydrolipoyllysine + CO2 (R01700, EC 1.2.4.2). Catalysed by 2-oxoglutarate dehydrogenase E1 component: kgd.
(5) [Dihydrolipoyllysine-residue succinyltransferase] S-succinyldihydrolipoyllysine => Succinyl-CoA + Enzyme N6-(dihydrolipoyl)lysine. Succinyl-CoA + Enzyme N6-(dihydrolipoyl)lysine <=> CoA + [Dihydrolipoyllysine-residue succinyltransferase] S-succinyldihydrolipoyllysine (R02570, EC 2.3.1.61). Catalysed by 2-oxoglutarate dehydrogenase E2 component (dihydrolipoamide succinyltransferase): sucB (DGo_CA0118).
(6) Enzyme N6-(dihydrolipoyl)lysine <=> Enzyme N6-(lipoyl)lysine. Enzyme N6-(dihydrolipoyl)lysine + NAD+ <=> Enzyme N6-(lipoyl)lysine + NADH + H+ (R07618, EC 1.8.1.4). Catalysed by dihydrolipoyl dehydrogenase: DGo_CA0210, lpdA (DGo_CA0358).
(7) Succinyl-CoA <=> Succinate. ATP + Succinate + CoA <=> ADP + Orthophosphate + Succinyl-CoA (R00405, EC 6.2.1.5). Catalysed by succinyl-CoA synthetase alpha subunit: DGo_CA1596; succinyl-CoA synthetase beta subunit: DGo_CA1597.
(8) Succinate <=> Fumarate. Quinone + Succinate <=> Hydroquinone + Fumarate (R02164, EC 1.3.5.1). Catalysed by succinate dehydrogenase flavoprotein subunit: sdhA (DGo_CA1392); succinate dehydrogenase iron-sulfur subunit: sdhB (DGo_CA1391); succinate dehydrogenase cytochrome b subunit: sdhD (DGo_CA1394); succinate dehydrogenase membrane anchor subunit: sdhC (DGo_CA1393).
(9) Fumarate <=> (S)-Malate. (S)-Malate <=> Fumarate + H2O (R01082, EC 4.2.1.2). Catalysed by fumarate hydratase, class II: fumC (DGo_CA0072).
(10) (S)-Malate <=> Oxaloacetate. (S)-Malate + NAD+ <=> Oxaloacetate + NADH + H+ (R00342, EC 1.1.1.37). Catalysed by malate dehydrogenase: mdh (DGo_CA2493).

## Valine/isoleucine biosynthesis, pyruvate => valine / 2-oxobutanoate => isoleucine (module M00019, complete in this genome)
(1) Pyruvate <=> (S)-2-Acetolactate. (S)-2-Acetolactate + CO2 <=> 2 Pyruvate (R00226, EC 2.2.1.6). Catalysed by acetolactate synthase I/II/III large subunit: DGo_CA1927; acetolactate synthase I/III small subunit: ilvN (DGo_CA1928).
(2) (S)-2-Acetolactate <=> 3-Hydroxy-3-methyl-2-oxobutanoic acid (R05071, EC 1.1.1.86). Catalysed by ketol-acid reductoisomerase: DGo_CA1929.
(3) 3-Hydroxy-3-methyl-2-oxobutanoic acid => (R)-2,3-Dihydroxy-3-methylbutanoate. (R)-2,3-Dihydroxy-3-methylbutanoate + NADP+ <=> 3-Hydroxy-3-methyl-2-oxobutanoic acid + NADPH + H+ (R04440, EC 1.1.1.86). Catalysed by ketol-acid reductoisomerase: DGo_CA1929.
- Alternative to steps 2-3: (S)-2-Acetolactate => (R)-2,3-Dihydroxy-3-methylbutanoate. (R)-2,3-Dihydroxy-3-methylbutanoate + NADP+ <=> (S)-2-Acetolactate + NADPH + H+ (R04439, EC 1.1.1.86). Catalysed by ketol-acid reductoisomerase: DGo_CA1929.
(4) (R)-2,3-Dihydroxy-3-methylbutanoate <=> 3-Methyl-2-oxobutanoic acid. (R)-2,3-Dihydroxy-3-methylbutanoate <=> 3-Methyl-2-oxobutanoic acid + H2O (R04441, EC 4.2.1.9). Catalysed by dihydroxy-acid dehydratase: ilvD (DGo_CA0595), ilvD (DGo_CA1492).
(5) 3-Methyl-2-oxobutanoic acid <=> L-Valine. L-Valine + 2-Oxoglutarate <=> 3-Methyl-2-oxobutanoic acid + L-Glutamate (R01214, EC 2.6.1.42). Catalysed by branched-chain amino acid aminotransferase: ilvE (DGo_CA1442).
(6) New starting compound: 2-Oxobutanoate <=> (S)-2-Aceto-2-hydroxybutanoate. Pyruvate + 2-Oxobutanoate <=> (S)-2-Aceto-2-hydroxybutanoate + CO2 (R08648, EC 2.2.1.6). Catalysed by acetolactate synthase I/II/III large subunit: DGo_CA1927; acetolactate synthase I/III small subunit: ilvN.
(7) (S)-2-Aceto-2-hydroxybutanoate <=> (R)-3-Hydroxy-3-methyl-2-oxopentanoate (R05069, EC 1.1.1.86). Catalysed by ketol-acid reductoisomerase: DGo_CA1929.
(8) (R)-3-Hydroxy-3-methyl-2-oxopentanoate => (R)-2,3-Dihydroxy-3-methylpentanoate. (R)-2,3-Dihydroxy-3-methylpentanoate + NADP+ <=> (R)-3-Hydroxy-3-methyl-2-oxopentanoate + NADPH + H+ (R05068, EC 1.1.1.86). Catalysed by ketol-acid reductoisomerase: DGo_CA1929.
(9) (R)-2,3-Dihydroxy-3-methylpentanoate <=> (S)-3-Methyl-2-oxopentanoic acid. (R)-2,3-Dihydroxy-3-methylpentanoate <=> (S)-3-Methyl-2-oxopentanoic acid + H2O (R05070, EC 4.2.1.9). Catalysed by dihydroxy-acid dehydratase: ilvD.
(10) (S)-3-Methyl-2-oxopentanoic acid <=> L-Isoleucine. L-Isoleucine + 2-Oxoglutarate <=> (S)-3-Methyl-2-oxopentanoic acid + L-Glutamate (R02199, EC 2.6.1.42). Catalysed by branched-chain amino acid aminotransferase: ilvE.

## De novo purine biosynthesis, PRPP + glutamine => IMP (module M00048, complete in this genome)
(1) 5-Phospho-alpha-D-ribose 1-diphosphate + L-Glutamine <=> 5-Phosphoribosylamine. 5-Phosphoribosylamine + Diphosphate + L-Glutamate <=> L-Glutamine + 5-Phospho-alpha-D-ribose 1-diphosphate + H2O (R01072, EC 2.4.2.14). Catalysed by amidophosphoribosyltransferase: DGo_CA2865.
(2) 5-Phosphoribosylamine <=> 5'-Phosphoribosylglycinamide. ATP + 5-Phosphoribosylamine + Glycine <=> ADP + Orthophosphate + 5'-Phosphoribosylglycinamide (R04144, EC 6.3.4.13). Catalysed by phosphoribosylamine---glycine ligase: DGo_CA1550.
(3) 5'-Phosphoribosylglycinamide <=> 5'-Phosphoribosyl-N-formylglycinamide. 10-Formyltetrahydrofolate + 5'-Phosphoribosylglycinamide <=> Tetrahydrofolate + 5'-Phosphoribosyl-N-formylglycinamide (R04325, EC 2.1.2.2). Catalysed by phosphoribosylglycinamide formyltransferase 1: purN (DGo_CA0959).
(4) 5'-Phosphoribosyl-N-formylglycinamide <=> 2-(Formamido)-N1-(5'-phosphoribosyl)acetamidine. ATP + 5'-Phosphoribosyl-N-formylglycinamide + L-Glutamine + H2O <=> ADP + Orthophosphate + 2-(Formamido)-N1-(5'-phosphoribosyl)acetamidine + L-Glutamate (R04463, EC 6.3.5.3). Catalysed by phosphoribosylformylglycinamidine synthase subunit PurS: purS (DGo_CA2861); phosphoribosylformylglycinamidine synthase subunit PurQ / glutaminase: purQ (DGo_CA2862); phosphoribosylformylglycinamidine synthase subunit PurL: purL (DGo_CA2864).
(5) 2-(Formamido)-N1-(5'-phosphoribosyl)acetamidine <=> Aminoimidazole ribotide. ATP + 2-(Formamido)-N1-(5'-phosphoribosyl)acetamidine <=> ADP + Orthophosphate + Aminoimidazole ribotide (R04208, EC 6.3.3.1). Catalysed by phosphoribosylformylglycinamidine cyclo-ligase: purM (DGo_CA2186).
(6) Aminoimidazole ribotide <=> 5-Carboxyamino-1-(5-phospho-D-ribosyl)imidazole. ATP + Aminoimidazole ribotide + HCO3- <=> ADP + Orthophosphate + 5-Carboxyamino-1-(5-phospho-D-ribosyl)imidazole (R07404, EC 6.3.4.18). Catalysed by 5-(carboxyamino)imidazole ribonucleotide synthase: purK (DGo_CA2678).
(7) 5-Carboxyamino-1-(5-phospho-D-ribosyl)imidazole <=> 1-(5-Phospho-D-ribosyl)-5-amino-4-imidazolecarboxylate (R07405, EC 5.4.99.18). Catalysed by 5-(carboxyamino)imidazole ribonucleotide mutase: purE (DGo_CA2679).
(8) 1-(5-Phospho-D-ribosyl)-5-amino-4-imidazolecarboxylate <=> 1-(5'-Phosphoribosyl)-5-amino-4-(N-succinocarboxamide)-imidazole. ATP + 1-(5-Phospho-D-ribosyl)-5-amino-4-imidazolecarboxylate + L-Aspartate <=> ADP + Orthophosphate + 1-(5'-Phosphoribosyl)-5-amino-4-(N-succinocarboxamide)-imidazole (R04591, EC 6.3.2.6). Catalysed by phosphoribosylaminoimidazole-succinocarboxamide synthase: purC (DGo_CA2860).
(9) 1-(5'-Phosphoribosyl)-5-amino-4-(N-succinocarboxamide)-imidazole <=> 1-(5'-Phosphoribosyl)-5-amino-4-imidazolecarboxamide. 1-(5'-Phosphoribosyl)-5-amino-4-(N-succinocarboxamide)-imidazole <=> Fumarate + 1-(5'-Phosphoribosyl)-5-amino-4-imidazolecarboxamide (R04559, EC 4.3.2.2). Catalysed by adenylosuccinate lyase: purB (DGo_CA1347).
(10) 1-(5'-Phosphoribosyl)-5-amino-4-imidazolecarboxamide <=> 1-(5'-Phosphoribosyl)-5-formamido-4-imidazolecarboxamide. 10-Formyltetrahydrofolate + 1-(5'-Phosphoribosyl)-5-amino-4-imidazolecarboxamide <=> Tetrahydrofolate + 1-(5'-Phosphoribosyl)-5-formamido-4-imidazolecarboxamide (R04560, EC 2.1.2.3). Catalysed by phosphoribosylaminoimidazolecarboxamide formyltransferase / IMP cyclohydrolase: DGo_CA2298.
(11) 1-(5'-Phosphoribosyl)-5-formamido-4-imidazolecarboxamide <=> IMP. IMP + H2O <=> 1-(5'-Phosphoribosyl)-5-formamido-4-imidazolecarboxamide (R01127, EC 3.5.4.10). Catalysed by phosphoribosylaminoimidazolecarboxamide formyltransferase / IMP cyclohydrolase: DGo_CA2298.

## Glycolysis (Embden-Meyerhof pathway), glucose => pyruvate (module M00001, complete in this genome)
(1) alpha-D-Glucose <=> alpha-D-Glucose 6-phosphate. ATP + alpha-D-Glucose <=> ADP + alpha-D-Glucose 6-phosphate (R01786, EC 2.7.1.2). Catalysed by glucokinase: DGo_CA2667. Alternatively: Polyphosphate + alpha-D-Glucose <=> Polyphosphate + alpha-D-Glucose 6-phosphate (R02189, EC 2.7.1.63). Catalysed by polyphosphate glucokinase: ppgK (DGo_CA2347), DGo_PA0122.
(2) alpha-D-Glucose 6-phosphate <=> D-Fructose 6-phosphate (R13199, EC 5.3.1.9). Catalysed by glucose-6-phosphate isomerase: pgi (DGo_CA2178).
(3) D-Fructose 6-phosphate <=> D-Fructose 1,6-bisphosphate. ATP + D-Fructose 6-phosphate <=> ADP + D-Fructose 1,6-bisphosphate (R00756, EC 2.7.1.11). Catalysed by 6-phosphofructokinase 1: pfkA (DGo_CA0828).
(4) D-Fructose 1,6-bisphosphate <=> Glycerone phosphate + D-Glyceraldehyde 3-phosphate (R01068, EC 4.1.2.13). Catalysed by fructose-bisphosphate aldolase, class II: fba (DGo_CA0429).
(5) Glycerone phosphate <=> D-Glyceraldehyde 3-phosphate. D-Glyceraldehyde 3-phosphate <=> Glycerone phosphate (R01015, EC 5.3.1.1). Catalysed by triosephosphate isomerase (TIM): tpiA (DGo_CA1559).
(6) D-Glyceraldehyde 3-phosphate <=> 3-Phospho-D-glyceroyl phosphate. D-Glyceraldehyde 3-phosphate + Orthophosphate + NAD+ <=> 3-Phospho-D-glyceroyl phosphate + NADH + H+ (R01061, EC 1.2.1.12). Catalysed by glyceraldehyde 3-phosphate dehydrogenase (phosphorylating): gap (DGo_CA1561).
(7) 3-Phospho-D-glyceroyl phosphate <=> 3-Phospho-D-glycerate. ATP + 3-Phospho-D-glycerate <=> ADP + 3-Phospho-D-glyceroyl phosphate (R01512, EC 2.7.2.3). Catalysed by phosphoglycerate kinase: pgk (DGo_CA1560).
(8) 3-Phospho-D-glycerate <=> 2-Phospho-D-glycerate. 2-Phospho-D-glycerate <=> 3-Phospho-D-glycerate (R01518, EC 5.4.2.11, 5.4.2.12). Catalysed by 2,3-bisphosphoglycerate-dependent phosphoglycerate mutase: gpm (DGo_CA1071); 2,3-bisphosphoglycerate-independent phosphoglycerate mutase: bcpC (DGo_CA0246).
(9) 2-Phospho-D-glycerate <=> Phosphoenolpyruvate. 2-Phospho-D-glycerate <=> Phosphoenolpyruvate + H2O (R00658, EC 4.2.1.11). Catalysed by enolase 1/2/3: DGo_CA0003.
(10) Phosphoenolpyruvate <=> Pyruvate. ATP + Pyruvate <=> ADP + Phosphoenolpyruvate (R00200, EC 2.7.1.40). Catalysed by pyruvate kinase: pykF (DGo_CA0004).

## Histidine biosynthesis, PRPP => histidine (module M00026, complete in this genome)
(1) 5-Phospho-alpha-D-ribose 1-diphosphate <=> 1-(5-Phospho-D-ribosyl)-ATP. 1-(5-Phospho-D-ribosyl)-ATP + Diphosphate <=> ATP + 5-Phospho-alpha-D-ribose 1-diphosphate (R01071, EC 2.4.2.17). Catalysed by ATP phosphoribosyltransferase: DGo_CA1627; ATP phosphoribosyltransferase regulatory subunit: hisZ (DGo_CA1626).
(2) 1-(5-Phospho-D-ribosyl)-ATP <=> Phosphoribosyl-AMP. 1-(5-Phospho-D-ribosyl)-ATP + H2O <=> Phosphoribosyl-AMP + Diphosphate (R04035, EC 3.6.1.31). Catalysed by phosphoribosyl-AMP cyclohydrolase / phosphoribosyl-ATP pyrophosphohydrolase: DGo_CA1120.
(3) Phosphoribosyl-AMP <=> 5-(5-Phospho-D-ribosylaminoformimino)-1-(5-phosphoribosyl)-imidazole-4-carboxamide. Phosphoribosyl-AMP + H2O <=> 5-(5-Phospho-D-ribosylaminoformimino)-1-(5-phosphoribosyl)-imidazole-4-carboxamide (R04037, EC 3.5.4.19). Catalysed by phosphoribosyl-AMP cyclohydrolase / phosphoribosyl-ATP pyrophosphohydrolase: DGo_CA1120.
(4) 5-(5-Phospho-D-ribosylaminoformimino)-1-(5-phosphoribosyl)-imidazole-4-carboxamide <=> N-(5'-Phospho-D-1'-ribulosylformimino)-5-amino-1-(5''-phospho-D-ribosyl)-4-imidazolecarboxamide (R04640, EC 5.3.1.16). Catalysed by phosphoribosyl isomerase A: hisA (DGo_CA2496).
(5) N-(5'-Phospho-D-1'-ribulosylformimino)-5-amino-1-(5''-phospho-D-ribosyl)-4-imidazolecarboxamide <=> D-erythro-1-(Imidazol-4-yl)glycerol 3-phosphate. N-(5'-Phospho-D-1'-ribulosylformimino)-5-amino-1-(5''-phospho-D-ribosyl)-4-imidazolecarboxamide + L-Glutamine <=> D-erythro-1-(Imidazol-4-yl)glycerol 3-phosphate + 1-(5'-Phosphoribosyl)-5-amino-4-imidazolecarboxamide + L-Glutamate (R04558, EC 4.3.2.10). Catalysed by imidazole glycerol-phosphate synthase subunit HisF: hisF (DGo_CA1121); imidazole glycerol-phosphate synthase subunit HisH: hisH (DGo_CA2043).
(6) D-erythro-1-(Imidazol-4-yl)glycerol 3-phosphate <=> 3-(Imidazol-4-yl)-2-oxopropyl phosphate. D-erythro-1-(Imidazol-4-yl)glycerol 3-phosphate <=> 3-(Imidazol-4-yl)-2-oxopropyl phosphate + H2O (R03457, EC 4.2.1.19). Catalysed by imidazoleglycerol-phosphate dehydratase: DGo_CA2045.
(7) 3-(Imidazol-4-yl)-2-oxopropyl phosphate <=> L-Histidinol phosphate. L-Histidinol phosphate + 2-Oxoglutarate <=> 3-(Imidazol-4-yl)-2-oxopropyl phosphate + L-Glutamate (R03243, EC 2.6.1.9). Catalysed by histidinol-phosphate aminotransferase: DGo_CA2952.
(8) L-Histidinol phosphate <=> L-Histidinol. L-Histidinol phosphate + H2O <=> L-Histidinol + Orthophosphate (R03013, EC 3.1.3.15). Catalysed by histidinol-phosphatase (PHP family): his (DGo_CA0275).
(9) L-Histidinol <=> L-Histidinal. L-Histidinol + NAD+ <=> L-Histidinal + NADH + H+ (R03012, EC 1.1.1.23). Catalysed by histidinol dehydrogenase: hisD (DGo_CA0939).
(10) L-Histidinal <=> L-Histidine. L-Histidinal + H2O + NAD+ <=> L-Histidine + NADH + H+ (R01163, EC 1.1.1.23). Catalysed by histidinol dehydrogenase: hisD.

## C5 isoprenoid biosynthesis, non-mevalonate pathway (module M00096, complete in this genome)
(1) D-Glyceraldehyde 3-phosphate + Pyruvate <=> 1-Deoxy-D-xylulose 5-phosphate. Pyruvate + D-Glyceraldehyde 3-phosphate <=> 1-Deoxy-D-xylulose 5-phosphate + CO2 (R05636, EC 2.2.1.7). Catalysed by 1-deoxy-D-xylulose-5-phosphate synthase: dxs (DGo_CA1513).
(2) 1-Deoxy-D-xylulose 5-phosphate <=> 2-C-Methyl-D-erythritol 4-phosphate. 2-C-Methyl-D-erythritol 4-phosphate + NADP+ <=> 1-Deoxy-D-xylulose 5-phosphate + NADPH + H+ (R05688, EC 1.1.1.267). Catalysed by 1-deoxy-D-xylulose-5-phosphate reductoisomerase: DGo_CA1845.
(3) 2-C-Methyl-D-erythritol 4-phosphate <=> 4-(Cytidine 5'-diphospho)-2-C-methyl-D-erythritol. 2-C-Methyl-D-erythritol 4-phosphate + CTP <=> 4-(Cytidine 5'-diphospho)-2-C-methyl-D-erythritol + Diphosphate (R05633, EC 2.7.7.60). Catalysed by 2-C-methyl-D-erythritol 4-phosphate cytidylyltransferase: DGo_CA2793.
(4) 4-(Cytidine 5'-diphospho)-2-C-methyl-D-erythritol <=> 2-Phospho-4-(cytidine 5'-diphospho)-2-C-methyl-D-erythritol. 4-(Cytidine 5'-diphospho)-2-C-methyl-D-erythritol + ATP <=> 2-Phospho-4-(cytidine 5'-diphospho)-2-C-methyl-D-erythritol + ADP (R05634, EC 2.7.1.148). Catalysed by 4-diphosphocytidyl-2-C-methyl-D-erythritol kinase: ispE (DGo_CA2792).
(5) 2-Phospho-4-(cytidine 5'-diphospho)-2-C-methyl-D-erythritol <=> 2-C-Methyl-D-erythritol 2,4-cyclodiphosphate. 2-Phospho-4-(cytidine 5'-diphospho)-2-C-methyl-D-erythritol <=> 2-C-Methyl-D-erythritol 2,4-cyclodiphosphate + CMP (R05637, EC 4.6.1.12). Catalysed by 2-C-methyl-D-erythritol 2,4-cyclodiphosphate synthase: ispF (DGo_CA2852).
(6) 2-C-Methyl-D-erythritol 2,4-cyclodiphosphate <=> 1-Hydroxy-2-methyl-2-butenyl 4-diphosphate. 2-C-Methyl-D-erythritol 2,4-cyclodiphosphate + 2 Reduced ferredoxin <=> 1-Hydroxy-2-methyl-2-butenyl 4-diphosphate + H2O + 2 Oxidized ferredoxin (R08689, EC 1.17.7.1). Catalysed by (E)-4-hydroxy-3-methylbut-2-enyl-diphosphate synthase: DGo_CA1222. Alternatively: 1-Hydroxy-2-methyl-2-butenyl 4-diphosphate + H2O + Oxidized flavodoxin <=> 2-C-Methyl-D-erythritol 2,4-cyclodiphosphate + Reduced flavodoxin (R10859, EC 1.17.7.3). Catalysed by (E)-4-hydroxy-3-methylbut-2-enyl-diphosphate synthase: DGo_CA1222.
(7) 1-Hydroxy-2-methyl-2-butenyl 4-diphosphate <=> Isopentenyl diphosphate. 1-Hydroxy-2-methyl-2-butenyl 4-diphosphate + 2 Reduced ferredoxin + 2 H+ <=> Isopentenyl diphosphate + 2 Oxidized ferredoxin + H2O (R05884, EC 1.17.7.4). Catalysed by 4-hydroxy-3-methylbut-2-en-1-yl diphosphate reductase: lytB (DGo_CA1768).
(8) Isopentenyl diphosphate <=> Dimethylallyl diphosphate (R01123, EC 5.3.3.2). Catalysed by isopentenyl-diphosphate Delta-isomerase: fni (DGo_CA2192).

## Deoxyribonucleotide biosynthesis, ADP/GDP/CDP/UDP => dATP/dGTP/dCTP/dUTP (module M00053, complete in this genome)
(1) ADP <=> dADP. dADP + Thioredoxin disulfide + H2O <=> Thioredoxin + ADP (R02017, EC 1.17.4.1). Catalysed by ribonucleoside-diphosphate reductase alpha chain: nrdE (DGo_PA0202); ribonucleoside-diphosphate reductase beta chain: nrdF (DGo_PA0203).
(2) dADP <=> dATP. ATP + dADP <=> ADP + dATP (R01137, EC 2.7.4.6). Catalysed by nucleoside-diphosphate kinase: ndk (DGo_CA0408).
(3) New starting compound: GDP <=> dGDP. dGDP + Thioredoxin disulfide + H2O <=> GDP + Thioredoxin (R02019, EC 1.17.4.1). Catalysed by ribonucleoside-diphosphate reductase alpha chain: nrdE; ribonucleoside-diphosphate reductase beta chain: nrdF.
(4) dGDP <=> dGTP. ATP + dGDP <=> ADP + dGTP (R01857, EC 2.7.4.6). Catalysed by nucleoside-diphosphate kinase: ndk.
(5) New starting compound: CDP <=> dCDP. dCDP + Thioredoxin disulfide + H2O <=> Thioredoxin + CDP (R02024, EC 1.17.4.1). Catalysed by ribonucleoside-diphosphate reductase alpha chain: nrdE; ribonucleoside-diphosphate reductase beta chain: nrdF.
(6) dCDP <=> dCTP. ATP + dCDP <=> ADP + dCTP (R02326, EC 2.7.4.6). Catalysed by nucleoside-diphosphate kinase: ndk.
(7) New starting compound: UDP <=> dUDP. dUDP + Thioredoxin disulfide + H2O <=> Thioredoxin + UDP (R02018, EC 1.17.4.1). Catalysed by ribonucleoside-diphosphate reductase alpha chain: nrdE; ribonucleoside-diphosphate reductase beta chain: nrdF.
(8) dUDP <=> dUTP. ATP + dUDP <=> ADP + dUTP (R02331, EC 2.7.4.6). Catalysed by nucleoside-diphosphate kinase: ndk.

## Gluconeogenesis, oxaloacetate => fructose-6P (module M00003, complete in this genome)
(1) Oxaloacetate <=> Phosphoenolpyruvate. ATP + Oxaloacetate <=> ADP + Phosphoenolpyruvate + CO2 (R00341, EC 4.1.1.49). Catalysed by phosphoenolpyruvate carboxykinase (ATP): pckA (DGo_CA1649).
(2) Phosphoenolpyruvate <=> 2-Phospho-D-glycerate. Reaction R00658 (DGo_CA0003), as in step 9 of module M00001.
(3) 2-Phospho-D-glycerate <=> 3-Phospho-D-glycerate. Reaction R01518 (gpm, bcpC), as in step 8 of module M00001.
(4) 3-Phospho-D-glycerate <=> 3-Phospho-D-glyceroyl phosphate. Reaction R01512 (pgk), as in step 7 of module M00001.
(5) 3-Phospho-D-glyceroyl phosphate <=> D-Glyceraldehyde 3-phosphate. Reaction R01061 (gap), as in step 6 of module M00001.
(6) D-Glyceraldehyde 3-phosphate <=> Glycerone phosphate. Reaction R01015 (tpiA), as in step 5 of module M00001.
(7) Glycerone phosphate + D-Glyceraldehyde 3-phosphate <=> D-Fructose 1,6-bisphosphate. Reaction R01068 (fba), as in step 4 of module M00001.
(8) D-Fructose 1,6-bisphosphate <=> D-Fructose 6-phosphate. D-Fructose 1,6-bisphosphate + H2O <=> D-Fructose 6-phosphate + Orthophosphate (R00762, EC 3.1.3.11). Catalysed by fructose-1,6-bisphosphatase II: glpX (DGo_CA2599).

## PreQ1 biosynthesis, GTP => 7-Aminomethyl-7-deazaguanine (module M00988, complete in this genome)
(1) GTP <=> Formamidopyrimidine nucleoside triphosphate. GTP + H2O <=> Formamidopyrimidine nucleoside triphosphate (R00428, EC 3.5.4.16). Catalysed by GTP cyclohydrolase IA: folE (DGo_CA2732).
(2) Formamidopyrimidine nucleoside triphosphate <=> 2,5-Diaminopyrimidine nucleoside triphosphate. Formamidopyrimidine nucleoside triphosphate + H2O <=> 2,5-Diaminopyrimidine nucleoside triphosphate + Formate (R05046, EC 3.5.4.16). Catalysed by GTP cyclohydrolase IA: folE.
(3) 2,5-Diaminopyrimidine nucleoside triphosphate <=> 2,5-Diamino-6-(5'-triphosphoryl-3',4'-trihydroxy-2'-oxopentyl)-amino-4-oxopyrimidine (R05048, EC 3.5.4.16). Catalysed by GTP cyclohydrolase IA: folE.
(4) 2,5-Diamino-6-(5'-triphosphoryl-3',4'-trihydroxy-2'-oxopentyl)-amino-4-oxopyrimidine <=> 7,8-Dihydroneopterin 3'-triphosphate. 7,8-Dihydroneopterin 3'-triphosphate + H2O <=> 2,5-Diamino-6-(5'-triphosphoryl-3',4'-trihydroxy-2'-oxopentyl)-amino-4-oxopyrimidine (R04639, EC 3.5.4.16). Catalysed by GTP cyclohydrolase IA: folE.
